Organism: Saccharomyces cerevisiae
Category: Metabolite Pathway / Metabolic

Description:
The biosynthesis of cardiolipin (CL) begins in the endoplasmic reticulum. Glycerone phosphate interacts with an NADPH resulting in the release of NADP and glycerol 3-phosphate. Glycerol 3-phosphate reacts with glycerol-3-phosphate O-acyltransferase resulting in the release of 1-acyl-sn-glycerol 3-phosphate (lysophosphatidic acid or LysoPA). The resulting compound reacts with an acyl-CoA via lysophosphatidate acyltransferase, resulting in the release of a phosphatidic acid (PA or 1,2-diacyl-sn-glycerol 3-phosphate). Phosphatidic acid is transported to the mitochondrial outer membrane. Once in, it gets transported into the mitochondrial inner membrane. The phosphatidic acid reacts with cytidine triphosphate through a phosphatidate cytidyltransferase resulting in the release of a CDP-diacylglycerol (CDP-DG). The resulting compound reacts with a glycerol 3-phosphate through a CDP-diacylglycerol-glycerol-3-phosphate 3-phosphatidyltransferase resulting in the release of cytidine monophosphate and phosphatidylglycerophosphate (PGP). PGP reacts with phosphatidylglycerophosphatase GEP4 resulting in the release of phosphatidylglycerol (PG). PG reacts with a CDP-DG through a cardiolipin synthase resulting in the release of CL and cytidine monophosphate. Cardiolipin remodelling begins with the removal of an acyl chain to form 1-monolysocardiolipin (1-MLCL) via the lipase Cld1p. This is followed by the enzyme Taz1p transferring an acyl chain from a phospholipid (e.g. phosphatidylcholine) to reform cardiolipin.

Proteins:
Glycerol-3-phosphate O-acyltransferase 2 (GPT2, P36148); Glycerol-3-phosphate O-acyltransferase 1 (SCT1, P32784); acyl-CoA:lyso-phospholipid acyltransferase (ALE1, Q08548); Probable 1-acyl-sn-glycerol-3-phosphate acyltransferase (SLC1, P33333); Lipase 4 (TGL4, P36165); Lysophosphatidic acid:oleoyl-CoA acyltransferase 1 (LOA1, Q06508); Lipase 5 (TGL5, Q12043); CDP-diacylglycerol--glycerol-3-phosphate 3-phosphatidyltransferase (PGS1, P25578); Phosphatidate cytidylyltransferase, mitochondrial (TAM41, P53230); Phosphatidylglycerophosphatase GEP4, mitochondrial (GEP4, P38812); Protein UPS1, mitochondrial (UPS1, Q05776); Mitochondrial distribution and morphology protein 34 (MDM34, P53083); Phosphatidate cytidylyltransferase (CDS1, P38221); Mitochondrial distribution and morphology protein 35 (MDM35, O60200); Maintenance of mitochondrial morphology protein 1 (MMM1, P41800); Mitochondrial distribution and morphology protein 10 (MDM10, P18409); Mitochondrial distribution and morphology protein 12 (MDM12, Q92328); Cardiolipin synthase (CMP-forming) (CRD1, Q07560); lipase Cldp1 (CENPK1137D_3078, N1P9W4); transacylase Taz1p (CENPK1137D_1833, N1NWI7)

Metabolites:
(2E)-Hexadecenoyl-CoA; 1-MLCL(0:0/16:0/16:0/16:0); 1-palmitoylglycerol 3-phosphate; 2-MLCL(16:0/16:0/16:0/0:0); CDP-DG(12:0/15:1(9Z)); CDP-DG(15:1(11Z)/20:1(13Z)); CL(12:0/15:1(9Z)/15:1(11Z)/20:1(13Z)); Coenzyme A; Cytidine monophosphate; Cytidine triphosphate; Glycerol 3-phosphate; Glycerone phosphate; Hydrogen Ion; NADP; NADPH; PA(12:0/15:1(9Z)); PG(16:0/16:0); PGP(16:0/16:0); Palmityl-CoA; Phosphate; Pyrophosphate; Water

Reactions and transport:
1. Hydrogen Ion + Glycerone phosphate + NADPH => NADP + Glycerol 3-phosphate
2. (2E)-Hexadecenoyl-CoA + Glycerol 3-phosphate => Coenzyme A + 1-palmitoylglycerol 3-phosphate; catalysed by Glycerol-3-phosphate O-acyltransferase (GPT2, SCT1)
3. Palmityl-CoA + 1-palmitoylglycerol 3-phosphate => Coenzyme A + PA(12:0/15:1(9Z)); catalysed by oleoyl-CoA: lysophosphatidate acyltransferase (LOA1, ALE1, TGL4, SLC1, TGL5)
4. Transport: PA(12:0/15:1(9Z)) [Mitochondrial Outer Membrane] => PA(12:0/15:1(9Z)) [Inner Membrane]; transporter: Ups1/Mdm35p heterodimer (UPS1, MDM35)
5. Transport: PA(12:0/15:1(9Z)) [Endoplasmic Reticulum] => PA(12:0/15:1(9Z)) [Mitochondrial Outer Membrane]; transporter: ERMES COMPLEX (MMM1, MDM12, MDM10, MDM34)
6. Cytidine triphosphate + Hydrogen Ion + PA(12:0/15:1(9Z)) => CDP-DG(12:0/15:1(9Z)) + Pyrophosphate; catalysed by Phosphatidate cytidylyltransferase (CDS1, TAM41); EC 2.7.7.41
7. CDP-DG(12:0/15:1(9Z)) + Glycerol 3-phosphate => Cytidine monophosphate + PGP(16:0/16:0) + Hydrogen Ion; catalysed by CDP-diacylglycerol--glycerol-3-phosphate 3-phosphatidyltransferase (PGS1); EC 2.7.8.5
8. Water + PGP(16:0/16:0) => PG(16:0/16:0) + Phosphate; catalysed by Phosphatidylglycerophosphatase GEP4, mitochondrial (GEP4); EC 3.1.3.27
9. PG(16:0/16:0) + CDP-DG(15:1(11Z)/20:1(13Z)) => Cytidine monophosphate + Hydrogen Ion + CL(12:0/15:1(9Z)/15:1(11Z)/20:1(13Z)); catalysed by Cardiolipin synthase (CMP-forming) (CRD1); EC 2.7.8.41
10. CL(12:0/15:1(9Z)/15:1(11Z)/20:1(13Z)) => CL(12:0/15:1(9Z)/15:1(11Z)/20:1(13Z)) (the change is not specified)
11. CL(12:0/15:1(9Z)/15:1(11Z)/20:1(13Z)) => 1-MLCL(0:0/16:0/16:0/16:0); catalysed by lipase Cldp1 (CENPK1137D_3078)
12. 1-MLCL(0:0/16:0/16:0/16:0) => 2-MLCL(16:0/16:0/16:0/0:0)
13. 2-MLCL(16:0/16:0/16:0/0:0) => 2-MLCL(16:0/16:0/16:0/0:0) (the change is not specified)
14. 2-MLCL(16:0/16:0/16:0/0:0) => CL(12:0/15:1(9Z)/15:1(11Z)/20:1(13Z)); catalysed by transacylase Taz1p (CENPK1137D_1833)

References:
PMID 8196651, PMID 7961476, PMID 15210723, PMID 7476212, PMID 8789261, PMID 9169874, PMID 11544256, PMID 8196765, PMID 24374639, PMID 7608137, PMID 1332308, PMID 8972579, PMID 8203164

Pathway: Cardiolipin Biosynthesis CL(12:0/15:1(9Z)/15:1(11Z)/20:1(13Z)) (SMP0006249, PW007047)